iFap484 (opencobra/cobratoolbox): Ferrichrome
Organism: an organism or community that the file does not name
5 reactions and 9 genes.

1. ferrichrome transport via ABC system (periplasm), EC 3.6.3.34
   ATP_C10H16N5O13P3 [cytosol] + H2O_H2O [cytosol] + Ferrichrome [extracellular space] → ADP_C10H15N5O10P2 [cytosol] + H+ [cytosol] + Phosphate_H3O4P [cytosol] + Ferrichrome [cytosol]
   Genes: FAEPRAA2165_01461 and FAEPRAA2165_02911 and FAEPRAA2165_03107 and FAEPRAA2165_01462 and FAEPRAA2165_01463 and FAEPRAA2165_02910 and FAEPRAA2165_03110 and FAEPRAA2165_01464 and FAEPRAA2165_03108

2. Ferrichrome reductase
   Flavin adenine dinucleotide reduced_C27H35N9O15P2 + 2 Ferrichrome → 2 H+ + Flavin adenine dinucleotide oxidized_C27H33N9O15P2 + 2 Fe2+_Fe + 2 Ferrichrome minus Fe(III)_C27H42N9O12  (cytosol)
   Genes: FAEPRAA2165_01461 and FAEPRAA2165_02911 and FAEPRAA2165_03107 and FAEPRAA2165_01462 and FAEPRAA2165_01463 and FAEPRAA2165_02910 and FAEPRAA2165_03110 and FAEPRAA2165_01464 and FAEPRAA2165_03108

3. ferrichrome (minus Fe) secretion (to periplasm)
   H+ [extracellular space] + Ferrichrome minus Fe(III)_C27H42N9O12 [cytosol] → H+ [cytosol] + Ferrichrome minus Fe(III)_C27H42N9O12 [extracellular space]
   Genes: FAEPRAA2165_01461 and FAEPRAA2165_02911 and FAEPRAA2165_03107 and FAEPRAA2165_01462 and FAEPRAA2165_01463 and FAEPRAA2165_02910 and FAEPRAA2165_03110 and FAEPRAA2165_01464 and FAEPRAA2165_03108

4. Ferrichrome reductase
   Reduced FMN_C17H21N4O9P + 2 Ferrichrome → 2 H+ + FMN_C17H21N4O9P + 2 Fe2+_Fe + 2 Ferrichrome minus Fe(III)_C27H42N9O12  (cytosol)
   Genes: FAEPRAA2165_01461 and FAEPRAA2165_02911 and FAEPRAA2165_03107 and FAEPRAA2165_01462 and FAEPRAA2165_01463 and FAEPRAA2165_02910 and FAEPRAA2165_03110 and FAEPRAA2165_01464 and FAEPRAA2165_03108

5. Ferrichrome reductase
   Reduced riboflavin_C17H22N4O6 + 2 Ferrichrome → 2 H+ + Riboflavin_C17H20N4O6 + 2 Fe2+_Fe + 2 Ferrichrome minus Fe(III)_C27H42N9O12  (cytosol)
   Genes: FAEPRAA2165_01461 and FAEPRAA2165_02911 and FAEPRAA2165_03107 and FAEPRAA2165_01462 and FAEPRAA2165_01463 and FAEPRAA2165_02910 and FAEPRAA2165_03110 and FAEPRAA2165_01464 and FAEPRAA2165_03108

Genes: FAEPRAA2165_01461, FAEPRAA2165_02911, FAEPRAA2165_03107, FAEPRAA2165_01462, FAEPRAA2165_01463, FAEPRAA2165_02910, FAEPRAA2165_03110, FAEPRAA2165_01464, FAEPRAA2165_03108